Sulfur metabolism in Acinetobacter baumannii strain 470.1869
Subsystem of iCN718 strain model 470.1869, a genome-scale metabolic model of Acinetobacter baumannii strain 470.1869. It holds 6 reactions and 6 genes.

1. Sulfate adenylyltransferase, EC 2.7.7.4
   ATP C10H12N5O13P3 + H+ + Sulfate -> Adenosine 5'-phosphosulfate + Diphosphate  (cytosol)
   Genes: ABAYE2790 and ABAYE2791

2. Adenylyl-sulfate kinase, EC 2.7.1.25
   Adenosine 5'-phosphosulfate + ATP C10H12N5O13P3 -> ADP C10H12N5O10P2 + H+ + 3'-Phosphoadenylyl sulfate  (cytosol)
   Genes: ABAYE2790

3. Phosphoadenylyl-sulfate reductase (thioredoxin), EC 1.8.4.8
   3'-Phosphoadenylyl sulfate + Reduced thioredoxin -> 2 H+ + Adenosine 3',5'-bisphosphate + Sulfite + Oxidized thioredoxin  (cytosol)
   Genes: ABAYE0709

4. 3',5'-bisphosphate nucleotidase, EC 3.1.3.7, 3.1.3.97
   H2O + Adenosine 3',5'-bisphosphate -> AMP C10H12N5O7P + Phosphate  (cytosol)
   Genes: ABAYE2037

5. Sulfite reductase (NADPH2), EC 1.8.1.2
   5 H+ + 3 Nicotinamide adenine dinucleotide phosphate - reduced + Sulfite -> 3 H2O + Hydrogen sulfide + 3 Nicotinamide adenine dinucleotide phosphate  (cytosol)
   Genes: ABAYE0634 or ABAYE0682

6. SULRSI
   3 H2O + 3 Nicotinamide adenine dinucleotide phosphate + Selenite -> 4 H+ + 3 Nicotinamide adenine dinucleotide phosphate - reduced + Selenate  (cytosol)
   Genes: ABAYE0634